Pathway: Glutathione metabolism - Chlamydia muridarum Nigg3 clone G0.1.1
KEGG pathway cmm00480
Organism: Chlamydia muridarum Nigg3 clone G0.1.1 (Prokaryotes > Bacteria > Chlamydiota > Chlamydia)
The steps and any description are KEGG's general ones. This genome's genes are matched to them by orthology.
Only part of this genome's gene assignments is listed here.
Class: Metabolism > Metabolism of other amino acids

Reactions:
- Cys-Gly => Glycine + L-Cysteine. Cys-Gly + H2O <=> L-Cysteine + Glycine (R00899, EC 3.4.11.1). Catalysed by leucyl aminopeptidase: NC80_01565.
- R-S-Cysteinylglycine => S-Substituted L-cysteine + Glycine. R-S-Cysteinylglycine + H2O <=> S-Substituted L-cysteine + Glycine (R04951, EC 3.4.11.1). Catalysed by leucyl aminopeptidase: NC80_01565.
- NADP+ => NADPH. 6-Phospho-D-gluconate + NADP+ <=> D-Ribulose 5-phosphate + CO2 + NADPH + H+ (R01528, EC 1.1.1.44). Catalysed by 6-phosphogluconate dehydrogenase: NC80_01660.
- NADP+ => NADPH. beta-D-Glucose 6-phosphate + NADP+ <=> D-Glucono-1,5-lactone 6-phosphate + NADPH + H+ (R02736, EC 1.1.1.363, 1.1.1.49). Catalysed by glucose-6-phosphate 1-dehydrogenase: NC80_02270.
